Pathway: ABC transporters - Citrobacter sp. CRE-46
KEGG pathway cie02010
Organism: Citrobacter sp. CRE-46 (Prokaryotes > Bacteria > Enterobacteria > Citrobacter)
The steps and any description are KEGG's general ones. This genome's genes are matched to them by orthology.
Class: Environmental Information Processing > Membrane transport

The ATP-binding cassette (ABC) transporters form one of the largest known protein families, and are widespread in bacteria, archaea, and eukaryotes. They couple ATP hydrolysis to active transport of a wide variety of substrates such as ions, sugars, lipids, sterols, peptides, proteins, and drugs. The structure of a prokaryotic ABC transporter usually consists of three components; typically two integral membrane proteins each having six transmembrane segments, two peripheral proteins that bind and hydrolyze ATP, and a periplasmic (or lipoprotein) substrate-binding protein. Many of the genes for the three components form operons as in fact observed in many bacterial and archaeal genomes. On the other hand, in a typical eukaryotic ABC transporter, the membrane spanning protein and the ATP-binding protein are fused, forming a multi-domain protein with the membrane-spanning domain (MSD) and the nucleotide-binding domain (NBD).

## Interactions and regulation (reference wiring, genes placed by orthology)
  Key: -> activation, -| inhibition, => induced expression, =| repressed expression, --- binding, -+- dissociation, ..> indirect effect, -/- lost interaction, ... state change.
  Sulfate/Thiosulfate is linked to the complex of AN232_11575 [cysA] + cysW + AN232_11565 [cysU] + AN232_11560 [cysP] (relation type not given)
  Orthophosphate is linked to the complex of AN232_04380 [pstB] + AN232_04375 [pstA] + pstC + AN232_04365 [pstS] (relation type not given)
  L-Lysine/L-Arginine/L-Ornithine is linked to the complex of AN232_12265 [argT] + AN232_12275 [hisQ] + AN232_12280 [hisM] + AN232_12285 [hisP] (relation type not given)
  L-Glutamine is linked to the complex of AN232_22290 [glnQ] + AN232_22285 [glnP] + AN232_22280 [glnH] (relation type not given)
  Orthophosphoric monoester is linked to the complex of AN232_02300 [phnC] + phnE + phnD (relation type not given)
  L-Histidine is linked to the complex of AN232_12285 [hisP] + AN232_12275 [hisQ] + AN232_12280 [hisM] + AN232_12270 [hisJ] (relation type not given)
  Taurine is linked to the complex of AN232_24550 [tauB] + AN232_24545 [tauC] + AN232_24555 [tauA] (relation type not given)
  Alkanesulfonate is linked to the complex of AN232_21735 [ssuB] + AN232_21730 [ssuC] + AN232_21720 [ssuA] (relation type not given)
  L-Arginine is linked to the complex of AN232_13405 [artP] + AN232_13395 [artQ] + AN232_13390 [artM] + AN232_13400 [artI] + AN232_13385 [artJ] (relation type not given)
  L-Glutamate/L-Aspartate is linked to the complex of artP + AN232_23085 [gltJ] + AN232_23090 [gltK] + AN232_23080 [gltI] (relation type not given)
  Spermidine/Putrescine is linked to the complex of AN232_19940 [potA] + AN232_19945 [potB] + AN232_19950 [potC] + AN232_19955 [potD] (relation type not given)
  Thiamine is linked to the complex of thiQ + thiP + AN232_26135 [thiB] (relation type not given)
  Fe3+ is linked to the complex of AN232_14125 [afuC]/AN232_24590 [afuC] + AN232_14130 [afuB]/AN232_24585 [afuB] + AN232_14135 [afuA]/AN232_24580 [afuA] (relation type not given)
  Molybdate is linked to the complex of AN232_22545 [modF] + modC + modB + AN232_18805 [modA]/AN232_22525 [modA] (relation type not given)
  L-Cystine is linked to the complex of AN232_14655 [tcyC] + AN232_14650 [tcyB] + AN232_14640 [tcyA] (relation type not given)
  L-Amino acid is linked to the complex of AN232_06865 [aapP] + AN232_06870 [aapM] + AN232_06875 [aapQ] + AN232_06880 [aapJ] (relation type not given)
  Lipoprotein is linked to the complex of AN232_19975 [lolD] + AN232_19970 [lolC_E_F]/AN232_19980 [lolC_E_F] (relation type not given)
  Putrescine is linked to the complex of AN232_22015 [potI] + AN232_22025 [potG] + AN232_22030 [potF] + AN232_22020 [potH] (relation type not given)
  Lipopolysaccharide is linked to the complex of AN232_07215 [lptB] + AN232_00955 [lptG] + AN232_00960 [lptF] (relation type not given)
  Heme is linked to the complex of AN232_20570 [ccmA]/AN232_12745 [ccmA] + ccmB + AN232_20560 [ccmC]/AN232_12755 [ccmC] (relation type not given)
  Maltose/Maltodextrin is linked to the complex of AN232_02665 [malK]/AN232_17170 [msmX] + AN232_02680 [malG] + AN232_02675 [malF] + AN232_02670 [malE] (relation type not given)
  Betaine/Choline/L-Proline is linked to the complex of AN232_10075 [proV] + AN232_10070 [proW] + AN232_10065 [proX] (relation type not given)
  Betaine/Choline/L-Proline is linked to the complex of AN232_13205 [opuA] + AN232_13200 [opuBD]/AN232_13210 [opuBD] + AN232_13195 [opuC] (relation type not given)
  Galactose oligosaccharide/Cyclomaltodextrin/Maltodextrin is linked to AN232_02665 [malK]/AN232_17170 [msmX] (relation type not given)
  L-Valine/L-Leucine/L-Isoleucine is linked to the complex of AN232_05945 [livF] + livG + livM + AN232_05930 [livH] + livk/AN232_05915 [livK] (relation type not given)
  Melibiose/Raffinose/Isomaltotriose is linked to AN232_17170 [msmX] (relation type not given)
  Mannitol/D-Sorbitol is linked to AN232_02665 [malK]/AN232_17170 [msmX] (relation type not given)
  D-Methionine is linked to the complex of sfbB/metN/AN232_18970 [metN] + AN232_23775 [metI]/AN232_25480 [metI]/AN232_18965 [metI] + metQ group (metQ, AN232_23785 [metQ], AN232_04695 [metQ], AN232_18960 [metQ]) (relation type not given)
  Urea is linked to the complex of urtE + urtD + urtC + urtB + urtA (relation type not given)
  Sucrose/Maltose/alpha,alpha-Trehalose is linked to AN232_17170 [msmX] (relation type not given)
  Oligopeptide is linked to the complex of AN232_16820 [oppF] + oppD + AN232_16810 [oppC] + AN232_16805 [oppB] + AN232_16800 [oppA]/AN232_17225 [oppA]/AN232_21535 [oppA] (relation type not given)
  Dipeptide/Heme/5-Aminolevulinate is linked to the complex of dppF + AN232_05515 [dppD] + AN232_05510 [dppC] + AN232_05505 [dppB] + AN232_05495 [dppA]/AN232_17665 [dppA] (relation type not given)
  alpha,alpha-Trehalose/Maltose is linked to AN232_02665 [malK] (relation type not given)
  Glutathione is linked to the complex of AN232_22160 [gsiA] + AN232_22145 [gsiD] + AN232_22150 [gsiC] + AN232_22155 [gsiB] (relation type not given)
  Cellobiose is linked to AN232_17170 [msmX] (relation type not given)
  alpha-1,5-L-Arabinobiose/alpha-1,5-L-Arabinotriose/alpha-1,5-L-Arabinotetraose is linked to AN232_17170 [msmX] (relation type not given)
  Chitobiose is linked to AN232_17170 [msmX] (relation type not given)
  Phospholipid is linked to the complex of AN232_27505 [mlaF]/AN232_07245 [mlaF] + mlaE/AN232_27500 [mlaE] + AN232_07260 [mlaC] + mlaD/AN232_27510 [mlaD] + mlaB (relation type not given)
  Vitamin B12 is linked to the complex of AN232_19195 [btuD] + AN232_19205 [btuC] + AN232_25675 [btuF] (relation type not given)
  Coelichelin/Fe-enterobactin is linked to the complex of AN232_23365 [fepB] + AN232_23375 [fepD] + AN232_23385 [fepC] + AN232_23380 [fepG] (relation type not given)
  Fe(III)hydroxamate is linked to the complex of AN232_25705 [fhuD] + AN232_25700 [fhuB] + AN232_25710 [fhuC] (relation type not given)
  D-Glucose/D-Mannose is linked to AN232_17170 [msmX] (relation type not given)
  Zinc cation is linked to the complex of AN232_15315 [znuC] + znuB + AN232_15320 [znuA] (relation type not given)
  Fe2+/Manganese is linked to the complex of AN232_09785 [sitB] + AN232_09775 [sitD] + AN232_09780 [sitC] + AN232_09790 [sitA] (relation type not given)
  L-Arabinose is linked to the complex of araG + araH + AN232_14790 [araF] (relation type not given)
  Methyl beta-D-galactoside is linked to the complex of AN232_13075 [mglA] + AN232_13080 [mglC] + AN232_13070 [mglB] (relation type not given)
  AI-2/D-Ribose/D-Xylose is linked to the complex of AN232_04260 [rbsA] group (AN232_04260 [rbsA], AN232_09395 [rbsA], AN232_28600 [rbsA], AN232_02395 [rbsA]) + AN232_02400 [rbsC] group (AN232_02400 [rbsC], AN232_04255 [rbsC], AN232_09400 [rbsC], AN232_28605 [rbsC]) + AN232_02405 [rbsB] group (AN232_02405 [rbsB], AN232_04250 [rbsB], AN232_09405 [rbsB], AN232_28595 [rbsB]) (relation type not given)
  D-Galactofuranose is linked to the complex of AN232_01410 [ytfQ] + AN232_01405 [ytfR] + AN232_01395 [ytfT]/AN232_01400 [ytfT] (relation type not given)
  Cobalt ion is linked to the complex of AN232_14090 [cbiQ] + AN232_14080 [cbiM] + AN232_14095 [cbiO] + AN232_14085 [cbiN] (relation type not given)
  Nickel is linked to the complex of AN232_14090 [cbiQ] + AN232_14080 [cbiM] + AN232_14095 [cbiO] (relation type not given)
  sn-Glycerol 3-phosphate is linked to the complex of ugpC + AN232_05970 [ugpE] + AN232_05965 [ugpA] + AN232_05960 [ugpB] (relation type not given)

## Genes
  AN232_11560: sulfate ABC transporter substrate-binding protein [K02048]
  AN232_03390: sulfate ABC transporter substrate-binding protein [K23163]
  AN232_11565: sulfate/thiosulfate ABC transporter permease CysT [K02046]
  cysW (AN232_11570): sulfate/thiosulfate ABC transporter permease CysW [K02047]
  AN232_11575: sulfate/thiosulfate ABC transporter ATP-binding protein CysA [K02045; EC 7.3.2.3]
  AN232_24555: taurine ABC transporter substrate-binding protein [K15551]
  AN232_24545: taurine ABC transporter permease TauC [K15552]
  AN232_24550: taurine ABC transporter ATP-binding subunit [K10831; EC 7.6.2.7]
  AN232_21720: sulfonate ABC transporter substrate-binding protein [K15553]
  AN232_21730: aliphatic sulfonate ABC transporter permease SsuC [K15554]
  AN232_21735: aliphatic sulfonates ABC transporter ATP-binding protein [K15555; EC 7.6.2.14]
  AN232_18805: molybdate ABC transporter substrate-binding protein [K02020]
  AN232_22525: molybdate ABC transporter substrate-binding protein [K02020]
  modB (AN232_22520): molybdate ABC transporter permease subunit [K02018]
  modC (AN232_22515): molybdenum ABC transporter ATP-binding protein [K02017; EC 7.3.2.5]
  AN232_22545: molybdate ABC transporter ATP-binding protein ModF [K05776]
  AN232_14135: iron ABC transporter substrate-binding protein [K02012]
  AN232_24580: hypothetical protein [K02012]
  AN232_14130: iron ABC transporter permease [K02011]
  AN232_24585: iron ABC transporter permease [K02011]
  AN232_14125: ABC transporter [K02010; EC 7.2.2.7]
  AN232_24590: ferric ABC transporter ATP-binding protein [K02010; EC 7.2.2.7]
  AN232_26135: thiamine ABC transporter substrate binding subunit [K02064]
  thiP (AN232_26140): thiamine/thiamine pyrophosphate ABC transporter permease ThiP [K02063]
  thiQ (AN232_26145): thiamine ABC transporter ATP-binding protein [K02062; EC 7.6.2.15]
  AN232_19955: spermidine/putrescine ABC transporter substrate-binding protein PotD [K11069]
  AN232_19950: spermidine/putrescine ABC transporter permease PotC [K11070]
  AN232_19945: spermidine/putrescine ABC transporter permease PotB [K11071]
  AN232_19940: spermidine/putrescine ABC transporter ATP-binding protein PotA [K11072; EC 7.6.2.11]
  AN232_22030: spermidine/putrescine ABC transporter substrate-binding protein PotF [K11073]
  AN232_22015: putrescine ABC transporter permease PotI [K11074]
  AN232_22020: putrescine ABC transporter permease PotH [K11075]
  AN232_22025: putrescine ABC transporter ATP-binding subunit PotG [K11076; EC 7.6.2.16]
  AN232_10065: proline/glycine betaine ABC transporter substrate-binding protein ProX [K02002]
  AN232_10070: proline/glycine betaine ABC transporter permease ProW [K02001]
  AN232_10075: proline/glycine betaine ABC transporter ATP-binding protein ProV [K02000; EC 7.6.2.9]
  AN232_13195: ABC transporter substrate-binding protein [K05845]
  AN232_13200: osmoprotectant uptake system permease [K05846]
  AN232_13210: osmoprotectant uptake system permease [K05846]
  AN232_13205: ATP-binding protein [K05847; EC 7.6.2.9]
  AN232_02670: maltose/maltodextrin ABC transporter substrate-binding protein MalE [K10108]
  AN232_02675: maltose ABC transporter permease MalF [K10109]
  AN232_02680: maltose ABC transporter permease MalG [K10110]
  AN232_02665: maltose/maltodextrin ABC transporter ATP-binding protein MalK [K10111; EC 7.5.2.-]
  AN232_17170: ABC transporter ATP-binding protein [K10112; EC 7.5.2.-]
  AN232_07260: phospholipid-binding protein MlaC [K07323]
  AN232_27510: MCE family protein [K02067]
  mlaD (AN232_07255): outer membrane lipid asymmetry maintenance protein MlaD [K02067]
  AN232_27500: ABC transporter permease [K02066]
  mlaE (AN232_07250): phospholipid ABC transporter permease [K02066]
  mlaB (AN232_07265): lipid asymmetry maintenance protein MlaB [K07122]
  AN232_27505: ABC transporter ATP-binding protein [K02065]
  AN232_07245: phospholipid ABC transporter ATP-binding protein MlaF [K02065]
  AN232_02405: transcriptional regulator [K10439]
  AN232_04250: ribose ABC transporter substrate-binding protein RbsB [K10439]
  AN232_09405: LacI family transcriptional regulator [K10439]
  AN232_28595: LacI family transcriptional regulator [K10439]
  AN232_02400: ribose ABC transporter permease [K10440]
  AN232_04255: ribose ABC transporter permease [K10440]
  AN232_09400: ABC transporter permease [K10440]
  AN232_28605: ribose ABC transporter permease [K10440]
  AN232_04260: ribose ABC transporter ATP-binding protein RbsA [K10441; EC 7.5.2.7]
  AN232_09395: sugar ABC transporter ATP-binding protein [K10441; EC 7.5.2.7]
  AN232_28600: sugar ABC transporter ATP-binding protein [K10441; EC 7.5.2.7]
  AN232_02395: sugar ABC transporter ATP-binding protein [K10441; EC 7.5.2.7]
  AN232_04265: D-ribose pyranase [K06726; EC 5.4.99.62]
  AN232_14790: arabinose ABC transporter substrate-binding protein [K10537]
  araH (AN232_14800): L-arabinose ABC transporter permease AraH [K10538]
  araG (AN232_14795): L-arabinose ABC transporter ATP-binding protein AraG [K10539; EC 7.5.2.12]
  AN232_01410: sugar ABC transporter substrate-binding protein [K23508]
  AN232_01395: sugar ABC transporter permease YjfF [K23509]
  AN232_01400: sugar ABC transporter permease [K23509]
  AN232_01405: sugar ABC transporter ATP-binding protein [K10820; EC 7.5.2.9]
  AN232_13070: galactose ABC transporter substrate-binding protein [K10540]
  AN232_13080: galactose/methyl galactoside ABC transporter permease MglC [K10541]
  AN232_13075: galactose/methyl galactoside ABC transporter ATP-binding protein MglA [K10542; EC 7.5.2.11]
  AN232_05960: sn-glycerol-3-phosphate ABC transporter substrate-binding protein UgpB [K05813]
  AN232_05965: sn-glycerol-3-phosphate ABC transporter permease UgpA [K05814]
  AN232_05970: sn-glycerol-3-phosphate ABC transporter permease UgpE [K05815]
  ugpC (AN232_05975): sn-glycerol-3-phosphate import ATP-binding protein UgpC [K05816; EC 7.6.2.10]
  AN232_04365: phosphate ABC transporter substrate-binding protein PstS [K02040]
  pstC (AN232_04370): phosphate ABC transporter permease PstC [K02037]
  AN232_04375: phosphate ABC transporter permease PtsA [K02038]
  AN232_04380: phosphate ABC transporter ATP-binding protein PstB [K02036; EC 7.3.2.1]
  phnD (AN232_02305): phosphonate ABC transporter substrate-binding protein [K02044]
  phnE (AN232_02310): phosphonate ABC transporter, permease protein PhnE [K02042]
  AN232_02300: phosphonate ABC transporter ATP-binding protein [K02041; EC 7.3.2.2]
  AN232_12265: lysine/arginine/ornithine ABC transporter substrate-binding protein ArgT [K10013]
  AN232_12280: histidine ABC transporter permease HisM [K10015]
  AN232_12275: histidine ABC transporter permease HisQ [K10016]
  AN232_12285: histidine ABC transporter ATP-binding protein HisP [K10017; EC 7.4.2.1]
  AN232_12270: histidine ABC transporter substrate-binding protein HisJ [K10014]
  AN232_22280: glutamine ABC transporter substrate-binding protein GlnH [K10036]
  AN232_22285: glutamine ABC transporter permease GlnP [K10037]
  AN232_22290: glutamine ABC transporter ATP-binding protein GlnQ [K10038; EC 7.4.2.1]
  AN232_13385: arginine ABC transporter substrate-binding protein [K09996]
  AN232_13400: arginine ABC transporter substrate-binding protein [K09997]
  AN232_13390: arginine ABC transporter permease ArtM [K09998]
  AN232_13395: arginine ABC transporter permease ArtQ [K09999]
  AN232_13405: arginine ABC transporter ATP-binding protein ArtP [K10000; EC 7.4.2.1]
  AN232_23080: glutamate/aspartate ABC transporter substrate-binding protein [K10001]
  AN232_23090: glutamate/aspartate ABC transporter permease GltK [K10002]
  AN232_23085: amino acid ABC transporter permease [K10003]
  artP (AN232_23095): amino acid ABC transporter ATP-binding protein [K10004; EC 7.4.2.1]
  AN232_06880: amino acid ABC transporter substrate-binding protein [K09969]
  AN232_06875: amino acid ABC transporter permease [K09970]
  AN232_06870: amino acid ABC transporter permease [K09971]
  AN232_06865: amino acid ABC transporter ATP-binding protein [K09972; EC 7.4.2.1]
  AN232_14640: cystine ABC transporter substrate-binding protein [K02424]
  AN232_14650: cystine ABC transporter permease [K10009]
  AN232_14655: L-cystine ABC transporter ATP-binding protein YecC [K10010; EC 7.4.2.1]
  AN232_05915: branched-chain amino acid ABC transporter substrate-binding protein [K01999]
  livk (AN232_05925): high-affinity branched-chain amino acid ABC transporter substrate-binding protein LivK [K01999]
  AN232_05930: high-affinity branched-chain amino acid ABC transporter permease LivH [K01997]
  livM (AN232_05935): high-affinity branched-chain amino acid ABC transporter permease LivM [K01998]
  livG (AN232_05940): ABC transporter ATP-binding protein [K01995]
  AN232_05945: high-affinity branched-chain amino acid ABC transporter ATP-binding protein LivF [K01996]
  AN232_23785: metal ABC transporter substrate-binding protein [K02073]
  metQ (AN232_25485): MetQ/NlpA family lipoprotein [K02073]
  AN232_04695: lipoprotein NlpA [K02073]
  AN232_18960: methionine ABC transporter substrate-binding protein [K02073]
  AN232_23775: ABC transporter permease [K02072]
  AN232_25480: D-methionine ABC transporter permease MetI [K02072]
  AN232_18965: ABC transporter permease [K02072]
  sfbB (AN232_23780): virulence-associated ABC transporter ATP-binding protein SfbB [K02071]
  metN (AN232_25475): D-methionine ABC transporter, ATP-binding protein [K02071]
  AN232_18970: methionine ABC transporter ATP-binding protein [K02071]
  urtA (AN232_18180): urea ABC transporter substrate-binding protein [K11959]
  urtB (AN232_18175): urea ABC transporter permease subunit UrtB [K11960]
  urtC (AN232_18170): urea ABC transporter permease subunit UrtC [K11961]
  urtD (AN232_18165): urea ABC transporter ATP-binding protein UrtD [K11962]
  urtE (AN232_18160): urea ABC transporter ATP-binding subunit UrtE [K11963]
  AN232_16800: oligopeptide ABC transporter substrate-binding protein OppA [K15580]
  AN232_17225: peptide ABC transporter substrate-binding protein [K15580]
  AN232_21535: oligopeptide ABC transporter substrate-binding protein OppA [K15580]
  AN232_16805: oligopeptide ABC transporter permease OppB [K15581]
  AN232_16810: oligopeptide ABC transporter permease OppC [K15582]
  oppD (AN232_16815): oligopeptide ABC transporter ATP-binding protein OppD [K15583]
  AN232_16820: oligopeptide ABC transporter ATP-binding protein OppF [K10823]
  AN232_05495: ABC transporter substrate-binding protein [K12368]
  AN232_17665: ABC transporter substrate-binding protein [K12368]
  AN232_05505: dipeptide ABC transporter permease DppB [K12369]
  AN232_05510: dipeptide ABC transporter permease DppC [K12370]
  AN232_05515: dipeptide ABC transporter ATP-binding protein [K12371]
  dppF (AN232_05520): dipeptide ABC transporter ATP-binding protein [K12372]
  AN232_17065: peptide ABC transporter substrate-binding protein SapA [K19226]
  sapB (AN232_17060): peptide ABC transporter permease SapB [K19227]
  sapC (AN232_17055): peptide ABC transporter permease SapC [K19228]
  sapD (AN232_17050): peptide ABC transporter ATP-binding protein SapD [K19229]
  sapF (AN232_17045): peptide ABC transporter ATP-binding protein SapF [K19230]
  AN232_22155: glutathione ABC transporter substrate-binding protein GsiB [K13889]
  AN232_22150: glutathione ABC transporter permease GsiC [K13890]
  AN232_22145: glutathione ABC transporter permease GsiD [K13891]
  AN232_22160: glutathione ABC transporter ATP-binding protein GsiA [K13892]
  AN232_12885: ABC transporter substrate-binding protein [K13893]
  AN232_12880: microcin C ABC transporter permease YejB [K13894]
  AN232_12875: ABC transporter permease [K13895]
  AN232_12870: microcin C ABC transporter ATP-binding protein YejF [K13896]
  AN232_23365: Fe2+-enterobactin ABC transporter substrate-binding protein [K23185]
  AN232_23375: Fe(3+)-siderophore ABC transporter permease [K23186]
  AN232_23380: iron-enterobactin ABC transporter permease [K23187]
  AN232_23385: iron-enterobactin ABC transporter ATP-binding protein [K23188; EC 7.2.2.17, 7.2.2.-]
  AN232_25705: Fe(3+)-hydroxamate ABC transporter substrate-binding protein FhuD [K23227]
  AN232_25700: Fe(3+)-hydroxamate ABC transporter permease FhuB [K23228]
  AN232_25710: Fe3+-hydroxamate ABC transporter ATP-binding protein FhuC [K10829; EC 7.2.2.16]
  AN232_25675: vitamin B12 ABC transporter substrate-binding protein BtuF [K06858]
  AN232_19205: vitamin B12 ABC transporter permease BtuC [K06073]
  AN232_19195: vitamin B12 ABC transporter ATP-binding protein BtuD [K06074; EC 7.6.2.8]
  AN232_15320: zinc ABC transporter substrate-binding protein ZnuA [K09815]
  znuB (AN232_15310): zinc ABC transporter permease subunit ZnuB [K09816]
  AN232_15315: zinc ABC transporter ATP-binding protein ZnuC [K09817; EC 7.2.2.20]
  AN232_09790: metal ABC transporter substrate-binding protein [K11604]
  AN232_09780: metal ABC transporter permease [K11605]
  AN232_09775: metal ABC transporter permease [K11606]
  AN232_09785: manganese/iron ABC transporter ATP-binding protein [K11607]
  AN232_14085: energy-coupling factor ABC transporter substrate-binding protein [K02009]
  AN232_14080: cobalt ECF transporter S component CbiM [K02007]
  AN232_14090: energy-coupling factor ABC transporter transmembrane protein [K02008]
  AN232_14095: energy-coupling factor ABC transporter ATP-binding protein [K02006]
  AN232_19970: lipoprotein-releasing system transmembrane subunit LolE [K09808]
  AN232_19980: lipoprotein-releasing system transmembrane subunit LolC [K09808]
  AN232_19975: lipoprotein-releasing ABC transporter ATP-binding protein LolD [K09810; EC 7.6.2.-]
  ccmD (AN232_20555): heme exporter protein CcmD [K02196]
  ccmD (AN232_12760): heme exporter protein CcmD [K02196]
  AN232_20560: heme ABC transporter permease [K02195]
  AN232_12755: heme ABC transporter permease [K02195]
  ccmB (AN232_20565): heme exporter protein CcmB [K02194]
  ccmB (AN232_12750): heme exporter protein CcmB [K02194]
  AN232_20570: cytochrome c biogenesis heme-transporting ATPase CcmA [K02193; EC 7.6.2.5]
  AN232_12745: cytochrome c biogenesis heme-transporting ATPase CcmA [K02193; EC 7.6.2.5]
  AN232_00960: LPS export ABC transporter permease LptF [K07091]
  AN232_00955: LPS export ABC transporter permease LptG [K11720]
  AN232_07215: ABC transporter ATP-binding protein [K06861; EC 7.5.2.5]
  AN232_05905: cell division protein FtsX [K09811]
  ftsE (AN232_05900): cell division ATP-binding protein FtsE [K09812]
  ybtP (AN232_14380): yersiniabactin ABC transporter ATP-binding/permease protein YbtP [K14698; EC 7.-.-.-]
  ybtQ (AN232_14385): yersiniabactin ABC transporter ATP-binding/permease protein YbtQ [K14699; EC 7.-.-.-]
  AN232_21835: lipid A ABC transporter ATP-binding protein/permease MsbA [K11085; EC 7.5.2.6]
  AN232_24075: multidrug ABC transporter permease/ATP-binding protein [K18889]
  AN232_24070: multidrug ABC transporter permease/ATP-binding protein [K18890]
  AN232_09680: type I secretion system permease/ATPase [K12541]
  AN232_10450: type I secretion system permease/ATPase [K12541]
  AN232_11550: peptidase domain-containing ABC transporter [K12541]
  AN232_21960: cysteine/glutathione ABC transporter ATP-binding protein/permease CydC [K16012]
  AN232_21955: thiol reductant ABC exporter subunit CydD [K16013]
  AN232_13485: macrolide ABC transporter ATP-binding protein/permease MacB [K05685; EC 7.6.2.-]
  AN232_27590: ABC-F type ribosomal protection protein Msr(E) [K18231]
  AN232_12685: multidrug ABC transporter permease/ATP-binding protein [K06159]

## Compounds on the reference map, across all species
Orthophosphate; L-Glutamate; D-Glucose; Heme; Manganese; Glycine; Zinc cation; L-Alanine; L-Lysine; L-Aspartate; Glutathione; Sulfate; L-Arginine; L-Glutamine; L-Serine; Copper; L-Ornithine; L-Phenylalanine; Urea; Nitrite; Sucrose; sn-Glycerol 3-phosphate; D-Fructose; Oligopeptide; Dipeptide; Choline; Glycerol; Biotin; D-Ribose; L-Leucine; Putrescine; L-Histidine; myo-Inositol; N-Acetyl-D-glucosamine; L-Proline; L-Amino acid; D-Mannose; Cobalt ion; D-Xylose; L-Valine; Cellobiose; L-Threonine; Maltose; Adenosine; Lactose; Nitrate; Taurine; Riboflavin; L-Arabinose; HCO3-; Nickel; Inosine; Uridine; Spermidine; Thiosulfate; Deoxyguanosine; D-Galacturonate; Lipopolysaccharide; Thiamine; Xylitol; Guanosine; Mannitol; L-Isoleucine; 5-Aminolevulinate; Pectate; Cytidine; Carnitine; L-Cystine; Raffinose; Erythritol; Deoxyuridine; Deoxyadenosine; Betaine; D-Sorbitol; D-Methionine; Phospholipid; Deoxycytidine; Choline sulfate; Cyclomaltodextrin; alpha,alpha-Trehalose; Orthophosphoric monoester; Hydroxyproline; Inositol 1-phosphate; 4-Trimethylammoniobutanoate; 4-Amino-5-hydroxymethyl-2-methylpyrimidine; Sodium cation; Cyanate; D-Allose; Phthalate; Xylobiose; Bacitracin; Chitobiose; Nopaline; D-Rhamnose; Xanthosine; Lipoprotein; Maltotriose; Maltodextrin; Oleandomycin; Isomaltotriose; Digalacturonate; 2-Aminoethylphosphonate; Galactose oligosaccharide; Methyl beta-D-galactoside; (E)-4-(Trimethylammonio)but-2-enoate; Octopine; Ciprofloxacin; Melibiose; Deoxyinosine; Vitamin B12; Fe(III)hydroxamate; Fe(III)dicitrate; Fe-enterobactin; Molybdate; Norfloxacin; Capsular polysaccharide; Lipo-oligosaccharide; Teichoic acid; Hemine; Sparfloxacin; Moxifloxacin; Polymyxin B; Colistin sulfate; Fe2+; Fe3+; Alkanesulfonate; Coelichelin; AI-2; Mannopine; Nickel(2+); N-Formyl-4-amino-5-aminomethyl-2-methylpyrimidine; alpha-1,5-L-Arabinobiose; alpha-1,5-L-Arabinotriose; alpha-1,5-L-Arabinotetraose; Aldotetraouronic acid; Tungstate; D-Galactofuranose; S-Methyl-L-cysteine; Maltotetraose
